Sphingolipid metabolism in Streptococcus mutans 8ID3
Subsystem of AGORA2 Streptococcus mutans 8ID3, a genome-scale metabolic model of Streptococcus mutans 8ID3, version 2.01. It holds 3 reactions and 1 gene.

1. N-Acetyl-D-galactosaminyl-(N-acetylneuraminyl)-D-galactosyl-D-glucosylceramide Hydrolase (AGAGGCERH)
   N-Acetyl-D-galactosaminyl-1,4-beta-N-acetylneuraminyl-2,3-alpha-D- galactosyl-1,4-beta-D-glucosylceramide + H2O <-> N-acetylneuraminate + GA2  (cytosol)
   Genes: SMU10_RS07520

2. (N-Acetylneuraminyl)-D-galactosyl-D-glucosylceramide hydrolase (DGALGCH)
   beta-D-Galactosyl-1,4-beta-D-glucosylceramide + N-acetylneuraminate <-> alpha-N-acetylneuraminosyl-(2->3)-beta-D-galactosyl-(1->4)-beta-D-glucosylceramide(1-) + H2O  (cytosol)
   Genes: SMU10_RS07520

3. Sialidase, Cytosol (Neu2) (NEU21)
   N-acetylneuraminosyl-D-galactosyl-N-acetyl-D-galactosaminyl-(N-acetylneuraminosyl)-D-galactosyl-D-glucosylceramide dianion + H2O -> N-acetylneuraminate + ganglioside GM1  (cytosol)
   Genes: SMU10_RS07520